Path2Models BMID000000140417: Pantothenate and CoA biosynthesis
Organism: Oceanithermus profundus (strain DSM 14977 / NBRC 100410 / VKM B-2274 / 506)
20 reactions and 28 genes.
The model assigns no subsystems; reactions are grouped by the KEGG pathway of their KEGG reaction, so a group may be only a fragment of its pathway. Arrows are two-way because the pipeline did not curate directions.

1. pyruvate:pyruvate acetaldehydetransferase (decarboxylating), EC 2.2.1.6, 4.1.3.18
   H(+) + 2 pyruvate <-> CO(2) + 2-acetyllactate  (intracellular)
   Genes: Ocepr_0801 or Ocepr_0802 or MetaCyc_GH5I_816_MONOMER or MetaCyc_GH5I_817_MONOMER
   KEGG R00006, R00226

2. 2,3-Dihydroxy-3-methylbutanoate:NADP+ oxidoreductase (isomerizing), EC 1.1.1.86
   H(+) + 2-acetyllactate + NADPH <-> NADP(+) + 2,3-dihydroxy-3-methylbutanoate  (intracellular)
   Genes: Ocepr_0803 or MetaCyc_GH5I_818_MONOMER
   KEGG R03051, R04439

3. 2,3-Dihydroxy-3-methylbutanoate hydro-lyase, EC 4.2.1.9
   2,3-dihydroxy-3-methylbutanoate <-> H2O + 3-methyl-2-oxobutanoate  (intracellular)
   Genes: Ocepr_0795 or MetaCyc_GH5I_810_MONOMER
   KEGG R01209, R04441

4. L-Valine:2-oxoglutarate aminotransferase, EC 2.6.1.42, 2.6.1.6
   3-methyl-2-oxobutanoate + L-glutamate <-> L-valine zwitterion + 2-oxoglutarate  (intracellular)
   Genes: Ocepr_1966 or MetaCyc_GH5I_2010_MONOMER
   KEGG R01214

5. 5,10-Methylenetetrahydrofolate:3-methyl-2-oxobutanoate hydroxymethyltransferase, EC 2.1.2.11
   (6R)-5,10-methylenetetrahydrofolate + H2O + 3-methyl-2-oxobutanoate <-> (6S)-5,6,7,8-tetrahydrofolate + 2-dehydropantoate  (intracellular)
   Genes: Ocepr_0677 or MetaCyc_GH5I_691_MONOMER
   KEGG R01226

6. (R)-Pantoate:NADP+ 2-oxidoreductase, EC 1.1.1.169
   H(+) + NADPH + 2-dehydropantoate <-> NADP(+) + (R)-pantoate  (intracellular)
   Genes: Ocepr_0678 or MetaCyc_GH5I_692_MONOMER
   KEGG R02472

7. (R)-Pantoate:beta-alanine ligase (AMP-forming), EC 6.3.2.1
   H(+) + diphosphate(3-) + AMP + (R)-pantothenate <-> beta-alanine zwitterion + ATP + (R)-pantoate  (intracellular)
   Genes: Ocepr_0452 or MetaCyc_GH5I_459_MONOMER
   KEGG R02473

8. L-aspartate 1-carboxy-lyase (beta-alanine-forming), EC 4.1.1.11, 4.1.1.15
   H(+) + L-aspartate(1-) <-> CO(2) + beta-alanine zwitterion  (intracellular)
   Genes: Ocepr_1248 or MetaCyc_GH5I_1272_MONOMER
   KEGG R00489

9. Pantothenate amidohydrolase, EC 3.5.1.22
   H2O + (R)-pantothenate <-> beta-alanine zwitterion + (R)-pantoate  (intracellular)
   Genes: Ocepr_0452
   KEGG R02474

10. N-[(R)-4'-Phosphopantothenoyl]-L-cysteine carboxy-lyase, EC 4.1.1.36
   H(+) + N-[(R)-4-phosphonatopantothenoyl]-L-cysteinate <-> CO(2) + D-pantetheine 4'-phosphate  (intracellular)
   Genes: Ocepr_1490 or MetaCyc_GH5I_1523_MONOMER
   KEGG R03269

11. ATP:pantothenate 4'-phosphotransferase, EC 2.7.1.33, 2.7.1.34
   H(+) + D-pantetheine 4'-phosphate + ADP <-> pantetheine + ATP  (intracellular)
   Genes: Ocepr_1406
   KEGG R02971

12. ATP:pantetheine-4'-phosphate adenylyltransferase, EC 2.7.7.3
   H(+) + ATP + D-pantetheine 4'-phosphate <-> diphosphate(3-) + 3'-dephospho-CoA(2-)  (intracellular)
   Genes: Ocepr_1251 or MetaCyc_GH5I_1275_MONOMER
   KEGG R03035

13. ATP:dephospho-CoA 3'-phosphotransferase, EC 2.7.1.24
   H(+) + CoA + ADP <-> ATP + 3'-dephospho-CoA(2-)  (intracellular)
   Genes: Ocepr_1084 or MetaCyc_GH5I_1102_MONOMER
   KEGG R00130

14. Dephospho-CoA nucleotidohydrolase, EC 3.6.1.9
   H2O + 3'-dephospho-CoA(2-) <-> 2 H(+) + AMP + D-pantetheine 4'-phosphate  (intracellular)
   Genes: Ocepr_1251
   KEGG R03036

15. [Acyl-carrier-protein] 4'-pantetheine-phosphohydrolase, EC 3.1.4.14
   H2O + holo-[acyl-carrier protein] <-> apo-[acyl-carrier protein] + D-pantetheine 4'-phosphate  (intracellular)
   KEGG R01623

16. CoA:apo-[acyl-carrier-protein] pantetheinephosphotransferase, EC 2.7.8.-, 2.7.8.7
   CoA + apo-[acyl-carrier protein] <-> adenosine 3',5'-bisphosphate + holo-[acyl-carrier protein]  (intracellular)
   Genes: Ocepr_1570 or MetaCyc_GH5I_1605_MONOMER
   KEGG R01625

17. (R)-4'-Phosphopantothenate:L-cysteine ligase, EC 6.3.2.5
   H(+) + diphosphate(3-) + AMP + N-[(R)-4-phosphonatopantothenoyl]-L-cysteinate <-> ATP + (R)-4'-phosphopantothenate + L-cysteine zwitterion  (intracellular)
   Genes: Ocepr_1490
   KEGG R04230

18. (R)-4'-Phosphopantothenate:L-cysteine ligase, EC 6.3.2.5
   (R)-4'-phosphopantothenate + L-cysteine zwitterion + CTP(3-) <-> H(+) + diphosphate(3-) + CMP + N-[(R)-4-phosphonatopantothenoyl]-L-cysteinate  (intracellular)
   Genes: Ocepr_1490 or MetaCyc_GH5I_1523_MONOMER
   KEGG R04231

19. ATP:pantothenate 4'-phosphotransferase, EC 2.7.1.33
   H(+) + N-[(R)-4-phosphonatopantothenoyl]-L-cysteinate + ADP <-> ATP + N-[(R)-pantothenoyl]-L-cysteinate  (intracellular)
   Genes: Ocepr_1406
   KEGG R04391

20. ATP:pantothenate 4'-phosphotransferase, EC 2.7.1.33
   H(+) + (R)-4'-phosphopantothenate + ADP <-> ATP + (R)-pantothenate  (intracellular)
   Genes: Ocepr_1406 or MetaCyc_GH5I_1437_MONOMER
   KEGG R03018

Genes: Ocepr_1966, MetaCyc_GH5I_2010_MONOMER, Ocepr_0795, MetaCyc_GH5I_810_MONOMER, Ocepr_0801, Ocepr_0802, MetaCyc_GH5I_816_MONOMER, MetaCyc_GH5I_817_MONOMER, Ocepr_0452, MetaCyc_GH5I_459_MONOMER, Ocepr_1248, MetaCyc_GH5I_1272_MONOMER, Ocepr_1084, MetaCyc_GH5I_1102_MONOMER, Ocepr_1570, MetaCyc_GH5I_1605_MONOMER, Ocepr_1406, Ocepr_1490, MetaCyc_GH5I_1523_MONOMER, MetaCyc_GH5I_1437_MONOMER, Ocepr_0678, MetaCyc_GH5I_692_MONOMER, Ocepr_0677, MetaCyc_GH5I_691_MONOMER, Ocepr_0803, MetaCyc_GH5I_818_MONOMER, Ocepr_1251, MetaCyc_GH5I_1275_MONOMER